Organism: Mus musculus
Category: Metabolite Pathway / Metabolic

## Reactions and transport
1. NADH + Dihydroxyacetone phosphate + Hydrogen Ion => NAD + Glycerol 3-phosphate; enzyme: Glycerol-3-phosphate dehydrogenase [NAD(+)], cytoplasmic (Gpd1)
2. Arachidonyl-CoA + Glycerol 3-phosphate => Coenzyme A + LPA(20:4(5Z,8Z,11Z,14Z)/0:0); enzyme: Glycerol-3-phosphate acyltransferase 1, mitochondrial (Gpam)
3. Transport: LPA(20:4(5Z,8Z,11Z,14Z)/0:0) [Mitochondrial Outer Membrane] => LPA(20:4(5Z,8Z,11Z,14Z)/0:0) [Endoplasmic Reticulum Membrane]
4. LPA(20:4(5Z,8Z,11Z,14Z)/0:0) + Adrenoyl-CoA => Coenzyme A + PA(20:4(5Z,8Z,11Z,14Z)/22:4(7Z,10Z,13Z,16Z)); enzyme: 1-acyl-sn-glycerol-3-phosphate acyltransferase beta (Agpat2)
5. PA(20:4(5Z,8Z,11Z,14Z)/22:4(7Z,10Z,13Z,16Z)) + Water => DG(20:4(5Z,8Z,11Z,14Z)/22:4(7Z,10Z,13Z,16Z)/0:0) + Phosphate; enzyme: Phosphatidate phosphatase LPIN1 (Lpin1)
6. DG(20:4(5Z,8Z,11Z,14Z)/22:4(7Z,10Z,13Z,16Z)/0:0) + Tetracosanoyl-CoA => Coenzyme A + TG(20:4(5Z,8Z,11Z,14Z)/22:4(7Z,10Z,13Z,16Z)/24:0); enzyme: Diacylglycerol O-acyltransferase 1 (Dgat1)

## Linked pathways
Glycolysis via Dihydroxyacetone phosphate

## Proteins
Diacylglycerol O-acyltransferase 1 (Dgat1, Q9Z2A7); Glycerol-3-phosphate acyltransferase 1, mitochondrial (Gpam, Q61586); Phosphatidate phosphatase LPIN1 (Lpin1, Q91ZP3); 1-acyl-sn-glycerol-3-phosphate acyltransferase beta (Agpat2, Q8K3K7); Glycerol-3-phosphate dehydrogenase [NAD(+)], cytoplasmic (Gpd1, P13707)

## Metabolites
Adrenoyl-CoA; Arachidonyl-CoA; Coenzyme A; DG(20:4(5Z,8Z,11Z,14Z)/22:4(7Z,10Z,13Z,16Z)/0:0); Dihydroxyacetone phosphate; Glycerol 3-phosphate; Hydrogen Ion; LPA(20:4(5Z,8Z,11Z,14Z)/0:0); NAD; NADH; PA(20:4(5Z,8Z,11Z,14Z)/22:4(7Z,10Z,13Z,16Z)); Phosphate; TG(20:4(5Z,8Z,11Z,14Z)/22:4(7Z,10Z,13Z,16Z)/24:0); Tetracosanoyl-CoA; Water

## Summary
A triglyceride (TG, triacylglycerol, TAG, or triacylglyceride) is an ester derived from glycerol and three fatty acids. Triglycerides are the main constituents of body fat in humans and other animals, as well as vegetable fat. They are also present in the blood to enable the bidirectional transference of adipose fat and blood glucose from the liver, and are a major component of human skin oils (Wikipedia). De novo biosynthesis of triglycerides is also known as the phosphatidic acid pathway, and it is mainly associated with the liver and adipose tissue. All membrane-localized enzymes are coloured dark green in the image. First, dihydroxyacetone phosphate (or glycerone phosphate) from glycolysis is used by the cytosolic enzyme glycerol-3-phosphate dehydrogenase [NAD(+)] to synthesize sn-glycerol 3-phosphate. Second, the mitochondrial outer membrane enzyme glycerol-3-phosphate acyltransferase esterifies an acyl-group to the sn-1 position of sn-glycerol 3-phosphate to form 1-acyl-sn-glycerol 3-phosphate (lysophosphatidic acid or LPA). The next three steps are localized to the endoplasmic reticulum membrane. The enzyme 1-acyl-sn-glycerol-3-phosphate acyltransferase converts LPA into phosphatidic acid (1,2-diacyl-sn-glycerol 3-phosphate) by esterifying an acyl-group to the sn-2 position of the glycerol backbone. Next, magnesium-dependent phosphatidate phosphatase catalyzes the conversion of phosphatidic acid into diacylglycerol. Last, the enzyme diacylglycerol O-acyltransferase synthesizes triacylglycerol from diacylglycerol and a fatty acyl-CoA.

## References
PMID 8944226, PMID 3027100, PMID 3755721, PMID 3015943, PMID 11792863, PMID 11138012, PMID 16141072

Pathway: De Novo Triacylglycerol Biosynthesis TG(20:4(5Z,8Z,11Z,14Z)/22:4(7Z,10Z,13Z,16Z)/24:0) (SMP0068101, PW069111)